One subsystem of AGORA2 Campylobacter jejuni subsp jejuni 1997 1, a genome-scale metabolic model of Campylobacter jejuni subsp jejuni 1997 1, version 2.01: 9 reactions and 14 genes.

1. 2-Hydroxybutyrate:NAD+ Oxidoreductase, EC 1.1.1.27
   2-Hydroxybutyrate + NAD+ ⇌ 2-Oxobutanoate + H+ + NADH  (cytosol)
   Genes: WP_002899812.1 or CJE16_RS01310

2. ATP:branched-chain-fatty-acid 1-phosphotransferase
   ATP + H+ + Isobutyrate, 2-Methylpropanoate ⇌ 2-Methylpropanoyl phosphate + ADP  (cytosol)
   Genes: WP_002859954.1

3. 2-methylcitrate dehydratase, EC 4.2.1.79
   2-methylcitrate(3-) → (Z)-but-2-ene-1,2,3-tricarboxylate + H2O  (cytosol)
   Genes: WP_002855354.1

4. 3-Oxopropanoate:NADP+ oxidoreductase (decarboxylating, CoA-acetylating)
   CoA + 3-oxopropanoate + NADP+ ⇌ H+ + Malonyl-CoA + NADPH  (cytosol)
   Genes: WP_002868665.1 or CJE16_RS03215

5. Malonyl CoA pyruvate carboxytransferase
   Malonyl-CoA + Pyruvate ⇌ Acetyl-CoA + Oxaloacetate  (cytosol)
   Genes: WP_002852714.1 or CJE16_RS02835

6. S 2 Methyl 3 oxopropanoyl CoA pyruvate carboxyltransferase
   (S)-methylmalonyl-CoA(5-) + Pyruvate ⇌ Oxaloacetate + Propanoyl-CoA  (cytosol)
   Genes: CJE16_RS02835 or WP_002852714.1

7. Phosphate acetyltransferase, EC 2.3.1.8
   phosphate + Propanoyl-CoA → CoA + Propanoyl phosphate  (cytosol)
   Genes: WP_002899989.1 or CJE16_RS00935

8. Propionate kinase, EC 2.7.2.1
   ADP + Propanoyl phosphate ⇌ ATP + Propionate  (cytosol)
   Genes: CJE16_RS00930 or WP_002899991.1

9. Acetate Coenzyme A Ligase (ADP-Forming), EC 6.2.1.13
   ATP + CoA + Propionate → ADP + phosphate + Propanoyl-CoA  (cytosol)
   Genes: unknown gene and (WP_002898619.1 or CJE16_RS07335)

Genes: WP_002899812.1, CJE16_RS01310, WP_002898619.1, CJE16_RS07335, WP_002859954.1, WP_002852714.1, CJE16_RS02835, WP_002855354.1, WP_002868665.1, CJE16_RS03215, CJE16_RS00930, WP_002899991.1, WP_002899989.1, CJE16_RS00935

Subsystem: Propanoate metabolism